One subsystem of EMBL GEMs Kingella oralis ATCC 51147, a genome-scale metabolic model of Kingella oralis ATCC 51147: 83 reactions and 3 genes.
The model file names no subsystems; reactions are grouped by the subsystem or pathway that their identifiers have in BiGG, VMH, KEGG or MetaCyc, so a group may be only a fragment of its pathway.

1. LalaDgluMdapDala (pentapeptide) transport via diffusion (extracellular to periplasm)
   L-alanine-D-glutamate-meso-2,6-diaminoheptanedioate-D-alanine [extracellular space] <=> L-alanine-D-glutamate-meso-2,6-diaminoheptanedioate-D-alanine [periplasm]

2. N-acetyl-D-galactosamine 1-phosphate transport via diffusion (extracellular to periplasm)
   N-Acetyl-D-galactosamine 1-phosphate [extracellular space] <=> N-Acetyl-D-galactosamine 1-phosphate [periplasm]

3. N-acetyl-D-glucosamine 1-phosphate transport via diffusion (extracellular to periplasm)
   N-Acetyl-D-glucosamine 1-phosphate [extracellular space] <=> N-Acetyl-D-glucosamine 1-phosphate [periplasm]

4. Acetate transport via diffusion (extracellular to periplasm)
   Acetate [extracellular space] <=> Acetate [periplasm]
   Genes: H3L93_RS08610 [WP_003794071_1]

5. Adenine transport via diffusion (extracellular to periplasm)
   Adenine [extracellular space] <=> Adenine [periplasm]

6. D-alanyl-D-alanine (DalaDala) transport via diffusion (extracellular to periplasm)
   D-Alanyl-D-alanine [extracellular space] <=> D-Alanyl-D-alanine [periplasm]

7. L-alanine transport via diffusion (extracellular to periplasm)
   L-Alanine [extracellular space] <=> L-Alanine [periplasm]

8. AMP transport via diffusion (extracellular to periplasm)
   AMP [extracellular space] <=> AMP [periplasm]

9. L-asparagine transport via diffusion (extracellular to periplasm)
   L-Asparagine [extracellular space] <=> L-Asparagine [periplasm]

10. Beta-alanine transport via diffusion (extracellular to periplasm)
   Beta-Alanine [extracellular space] <=> Beta-Alanine [periplasm]

11. Butyrate transport via diffusion (extracellular to periplasm)
   Butyrate (n-C4:0) [extracellular space] <=> Butyrate (n-C4:0) [periplasm]
   Genes: H3L93_RS08610 [WP_003794071_1]

12. Calcium (Ca+2) transport via diffusion (extracellular to periplasm), EC 3.6.3.8
   Calcium [extracellular space] <=> Calcium [periplasm]
   Genes: H3L93_RS08610 [WP_003794071_1]

13. Cadmium (Cd+2) transport via diffusion (extracellular to periplasm)
   Cadmium [extracellular space] <=> Cadmium [periplasm]
   Genes: H3L93_RS08610 [WP_003794071_1]

14. Chloride (Cl-1) transport via diffusion (extracellular to periplasm)
   Chloride [extracellular space] <=> Chloride [periplasm]
   Genes: H3L93_RS08610 [WP_003794071_1]

15. CMP transport via diffusion (extracellular to periplasm)
   CMP [extracellular space] <=> CMP [periplasm]

16. CO2 transport via diffusion (extracellular to periplasm)
   CO2 [extracellular space] <=> CO2 [periplasm]
   Genes: H3L93_RS08610 [WP_003794071_1]

17. Cobalt (Co+2) transport via diffusion (extracellular to periplasm)
   Co2+ [extracellular space] <=> Co2+ [periplasm]
   Genes: H3L93_RS08610 [WP_003794071_1]

18. Copper (Cu+2) transport via diffusion (extracellular to periplasm)
   Cu2+ [extracellular space] <=> Cu2+ [periplasm]
   Genes: H3L93_RS08610 [WP_003794071_1]

19. Cytidine transport via diffusion (extracellular to periplasm)
   Cytidine [extracellular space] <=> Cytidine [periplasm]

20. DAMP transport via diffusion (extracellular to periplasm)
   DAMP [extracellular space] <=> DAMP [periplasm]

21. D-arabinose transport via diffusion (extracellular to periplasm)
   D Arabinose [extracellular space] <=> D Arabinose [periplasm]

22. Decanoate transport via diffusion (extracellular to periplasm)
   Decanoate (n-C10:0) [extracellular space] <=> Decanoate (n-C10:0) [periplasm]

23. DCMP transport via diffusion (extracellular to periplasm)
   DCMP [extracellular space] <=> DCMP [periplasm]

24. DGMP transport via diffusion (extracellular to periplasm)
   DGMP [extracellular space] <=> DGMP [periplasm]

25. Deoxyguanosine transport via diffusion (extracellular to periplasm)
   Deoxyguanosine [extracellular space] <=> Deoxyguanosine [periplasm]

26. DIMP transport via diffusion (extracellular to periplasm)
   DIMP [extracellular space] <=> DIMP [periplasm]

27. Deoxyinosine transport via diffusion (extracellular to periplasm)
   Deoxyinosine [extracellular space] <=> Deoxyinosine [periplasm]

28. D-serine transport via diffusion (extracellular to periplasm)
   D-Serine [extracellular space] <=> D-Serine [periplasm]

29. DTMP transport via diffusion (extracellular to periplasm)
   DTMP [extracellular space] <=> DTMP [periplasm]

30. DUMP transport via diffusion (extracellular to periplasm)
   DUMP [extracellular space] <=> DUMP [periplasm]

31. Ethanol transport via diffusion (extracellular to periplasm)
   Ethanol [extracellular space] <=> Ethanol [periplasm]
   Genes: H3L93_RS08610 [WP_003794071_1]

32. Iron (II) transport via diffusion (extracellular to periplasm)
   Fe2+ [extracellular space] <=> Fe2+ [periplasm]
   Genes: H3L93_RS08610 [WP_003794071_1]

33. Iron (III) transport via diffusion (extracellular to periplasm)
   Fe3+ [extracellular space] <=> Fe3+ [periplasm]
   Genes: H3L93_RS08610 [WP_003794071_1]

34. Formate transport via diffusion (extracellular to periplasm)
   Formate [extracellular space] <=> Formate [periplasm]
   Genes: H3L93_RS08610 [WP_003794071_1]

35. Fumarate transport via diffusion (extracellular to periplasm)
   Fumarate [extracellular space] <=> Fumarate [periplasm]

36. Glycero-3-phosphoethanolamine transport via diffusion (extracellular to periplasm)
   Sn-Glycero-3-phosphoethanolamine [extracellular space] <=> Sn-Glycero-3-phosphoethanolamine [periplasm]

37. Glycerophoglycerol transport via diffusion (extracellular to periplasm)
   Glycerophosphoglycerol [extracellular space] <=> Glycerophosphoglycerol [periplasm]

38. D-glucuronat transport via diffusion (extracellular to periplasm)
   D-Glucuronate [extracellular space] <=> D-Glucuronate [periplasm]
   Genes: H3L93_RS08610 [WP_003794071_1]

39. L-glutamine transport via diffusion (extracellular to periplasm)
   L-Glutamine [extracellular space] <=> L-Glutamine [periplasm]

40. Glycerol-3-phosphate transport via diffusion (extracellular to periplasm)
   Glycerol 3-phosphate [extracellular space] <=> Glycerol 3-phosphate [periplasm]

41. Glycerol transport via diffusion (extracellular to periplasm)
   Glycerol [extracellular space] <=> Glycerol [periplasm]
   Genes: H3L93_RS08610 [WP_003794071_1]

42. Glycine transport via diffusion (extracellular to periplasm)
   Glycine [extracellular space] <=> Glycine [periplasm]

43. GMP transport via diffusion (extracellular to periplasm)
   GMP [extracellular space] <=> GMP [periplasm]

44. Guanosine transport via diffusion (extracellular to periplasm)
   Guanosine [extracellular space] <=> Guanosine [periplasm]

45. H2O transport via diffusion (extracellular to periplasm)
   H2O [extracellular space] <=> H2O [periplasm]
   Genes: H3L93_RS08610 [WP_003794071_1] or H3L93_RS00745 [WP_003798117_1] or H3L93_RS10360 [WP_003799013_1] (can also be spontaneous)

46. Hydrogen transport via diffusion (extracellular to periplasm)
   H2 [extracellular space] <=> H2 [periplasm]
   Genes: H3L93_RS08610 [WP_003794071_1]

47. Proton transport via diffusion (extracellular to periplasm)
   H+ [extracellular space] <=> H+ [periplasm]
   Genes: H3L93_RS08610 [WP_003794071_1]

48. L-isoleucine transport via diffusion (extracellular to periplasm)
   L-Isoleucine [extracellular space] <=> L-Isoleucine [periplasm]
   Genes: H3L93_RS08610 [WP_003794071_1]

49. IMP transport via diffusion (extracellular to periplasm)
   IMP [extracellular space] <=> IMP [periplasm]

50. Potassium transport via diffusion (extracellular to periplasm)
   Potassium [extracellular space] <=> Potassium [periplasm]
   Genes: H3L93_RS08610 [WP_003794071_1]

51. L-leucine transport via diffusion (extracellular to periplasm)
   L-Leucine [extracellular space] <=> L-Leucine [periplasm]
   Genes: H3L93_RS08610 [WP_003794071_1]

52. Methanol transport via diffusion (extracellular to periplasm)
   Methanol [extracellular space] <=> Methanol [periplasm]
   Genes: H3L93_RS08610 [WP_003794071_1]

53. Magnesium (Mg+2) transport via diffusion (extracellular to periplasm)
   Magnesium [extracellular space] <=> Magnesium [periplasm]
   Genes: H3L93_RS08610 [WP_003794071_1]

54. Manganese (Mn+2) transport via diffusion (extracellular to periplasm)
   Mn2+ [extracellular space] <=> Mn2+ [periplasm]
   Genes: H3L93_RS08610 [WP_003794071_1]

55. Molybdate transport via diffusion (extracellular to periplasm)
   Molybdate [extracellular space] <=> Molybdate [periplasm]
   Genes: H3L93_RS08610 [WP_003794071_1]

56. Methanesulfonate transport via diffusion (extracellular to periplasm)
   Methanesulfonate [extracellular space] <=> Methanesulfonate [periplasm]
   Genes: H3L93_RS08610 [WP_003794071_1]

57. Nitrious oxide transport via diffusion (extracellular to periplasm)
   Nitrous oxide [extracellular space] <=> Nitrous oxide [periplasm]

58. Sodium transport via diffusion (extracellular to periplasm)
   Sodium [extracellular space] <=> Sodium [periplasm]
   Genes: H3L93_RS08610 [WP_003794071_1]

59. Ammonia transport via diffusion (extracellular to periplasm)
   Ammonium [extracellular space] <=> Ammonium [periplasm]
   Genes: H3L93_RS08610 [WP_003794071_1] (can also be spontaneous)

60. Nickel transport via diffusion (extracellular to periplasm)
   Nickel [extracellular space] <=> Nickel [periplasm]
   Genes: H3L93_RS08610 [WP_003794071_1]

61. Nitrite transport via diffusion (extracellular to periplasm)
   Nitrite [extracellular space] <=> Nitrite [periplasm]
   Genes: H3L93_RS08610 [WP_003794071_1]

62. Nitrate transport via diffusion (extracellular to periplasm)
   Nitrate [extracellular space] <=> Nitrate [periplasm]
   Genes: H3L93_RS08610 [WP_003794071_1]

63. Octanoate transport via diffusion (extracellular to periplasm)
   Octanoate (n-C8:0) [extracellular space] <=> Octanoate (n-C8:0) [periplasm]

64. Phosphate transport via diffusion (extracellular to periplasm)
   Phosphate [extracellular space] <=> Phosphate [periplasm]
   Genes: H3L93_RS08610 [WP_003794071_1]

65. Propionate transport via diffusion
   Propionate (n-C3:0) [extracellular space] <=> Propionate (n-C3:0) [periplasm]
   Genes: H3L93_RS08610 [WP_003794071_1]

66. 3-phenylpropionate transport via diffusion (extracellular to periplasm)
   Phenylpropanoate [extracellular space] <=> Phenylpropanoate [periplasm]

67. L-Prolinylglycine transport via diffusion (extracellular to periplasm)
   L-Prolinylglycine [extracellular space] <=> L-Prolinylglycine [periplasm]

68. Phospho-L-serine transport via diffusion (extracellular to periplasm)
   O-Phospho-L-serine [extracellular space] <=> O-Phospho-L-serine [periplasm]

69. Putrescine transport via diffusion (extracellular to periplasm)
   Putrescine [extracellular space] <=> Putrescine [periplasm]

70. Pyruvate transport via diffusion (extracellular to periplasm)
   Pyruvate [extracellular space] <=> Pyruvate [periplasm]
   Genes: H3L93_RS08610 [WP_003794071_1]

71. Sulfate transport via diffusion (extracellular to periplasm)
   Sulfate [extracellular space] <=> Sulfate [periplasm]
   Genes: H3L93_RS08610 [WP_003794071_1]

72. Thymidine transport via diffusion (extracellular to periplasm)
   Thymidine [extracellular space] <=> Thymidine [periplasm]

73. L-tryptophan transport via diffusion (extracellular to periplasm)
   L-Tryptophan [extracellular space] <=> L-Tryptophan [periplasm]

74. UDP-N-acetyl-D-glucosamine transport via diffusion (extracellular to periplasm)
   UDP-N-acetyl-D-glucosamine [extracellular space] <=> UDP-N-acetyl-D-glucosamine [periplasm]

75. UDP-N-acetyl-D-galactosamine transport via diffusion (extracellular to periplasm)
   UDP-N-acetyl-D-galactosamine [extracellular space] <=> UDP-N-acetyl-D-galactosamine [periplasm]

76. UDPgalactose transport via diffusion (extracellular to periplasm)
   UDPgalactose [extracellular space] <=> UDPgalactose [periplasm]

77. UDP-D-glucuronate transport via diffusion (extracellular to periplasm)
   UDP-D-glucuronate [extracellular space] <=> UDP-D-glucuronate [periplasm]

78. UDPglucose transport via diffusion (extracellular to periplasm)
   UDPglucose [extracellular space] <=> UDPglucose [periplasm]

79. UMP transport via diffusion (extracellular to periplasm)
   UMP [extracellular space] <=> UMP [periplasm]

80. L-valine transport via diffusion (extracellular to periplasm)
   L-Valine [extracellular space] <=> L-Valine [periplasm]
   Genes: H3L93_RS08610 [WP_003794071_1]

81. XMP transport via diffusion (extracellular to periplasm)
   Xanthosine 5'-phosphate [extracellular space] <=> Xanthosine 5'-phosphate [periplasm]

82. Xanthosine transport via diffusion (extracellular to periplasm)
   Xanthosine [extracellular space] <=> Xanthosine [periplasm]

83. Zinc (Zn+2) transport via diffusion (extracellular to periplasm)
   Zinc [extracellular space] <=> Zinc [periplasm]
   Genes: H3L93_RS08610 [WP_003794071_1]

Subsystem: Transport, Outer Membrane Porin